Cardiolipin Biosynthesis CL(i-15:0/16:0/i-18:0/20:0) (SMP0236088, PW237833)

Organism: Homo sapiens
Category: Metabolite Pathway / Metabolic

Summary:
Cardiolipin (CL) is an important component of the inner mitochondrial membrane where it constitutes about 20% of the total lipid composition. It is essential for the optimal function of numerous enzymes that are involved in mitochondrial energy metabolism (Wikipedia). Cardiolipin biosynthesis occurs mainly in the mitochondria, but there also exists an alternative synthesis route for CDP-diacylglycerol that takes place in the endoplasmic reticulum. This second route may supplement this pathway. All membrane-localized enzymes are coloured dark green in the image. First, dihydroxyacetone phosphate (or glycerone phosphate) from glycolysis is used by the cytosolic enzyme glycerol-3-phosphate dehydrogenase [NAD(+)] to synthesize sn-glycerol 3-phosphate. Second, the mitochondrial outer membrane enzyme glycerol-3-phosphate acyltransferase esterifies an acyl-group to the sn-1 position of sn-glycerol 3-phosphate to form 1-acyl-sn-glycerol 3-phosphate (lysophosphatidic acid or LPA). Third, the enzyme 1-acyl-sn-glycerol-3-phosphate acyltransferase converts LPA into phosphatidic acid (PA or 1,2-diacyl-sn-glycerol 3-phosphate) by esterifying an acyl-group to the sn-2 position of the glycerol backbone. PA is then transferred to the inner mitochondrial membrane to continue cardiolipin synthesis. Fourth, magnesium-dependent phosphatidate cytidylyltransferase catalyzes the conversion of PA into CDP-diacylglycerol. Fifth, CDP-diacylglycerol--glycerol-3-phosphate 3-phosphatidyltransferase synthesizes phosphatidylglycerophosphate (PGP). Sixth, phosphatidylglycerophosphatase and protein-tyrosine phosphatase dephosphorylates PGP to form phosphatidylglycerol (PG). Last, cardiolipin synthase catalyzes the synthesis of cardiolipin by transferring a phosphatidyl group from a second CDP-diacylglycerol to PG. It requires a divalent metal cation cofactor.

Reactions among these elements:
1. Dihydroxyacetone phosphate + NADH => Glycerol 3-phosphate + NAD; catalyst: Glycerol-3-phosphate dehydrogenase [NAD(+)], cytoplasmic (GPD1)
2. Isopentadecanoyl-CoA + Glycerol 3-phosphate => Coenzyme A + LysoPA(i-15:0/0:0); catalyst: Glycerol-3-phosphate acyltransferase

Proteins:
Glycerol-3-phosphate dehydrogenase [NAD(+)], cytoplasmic (GPD1, P21695); 1-Acyl-sn-glycerol-3-phosphate acyltransferase epsilon (AGPAT5, Q9NUQ2); Phosphatidate cytidylyltransferase 2 (CDS2, O95674); CDP-diacylglycerol--glycerol-3-phosphate 3-phosphatidyltransferase, mitochondrial (PGS1, Q32NB8); Phosphatidylglycerophosphatase and protein-tyrosine phosphatase 1 (PTPMT1, Q8WUK0); Cardiolipin synthase (CRLS1, Q9UJA2); Glycerol-3-phosphate acyltransferase

Genes in the diagram:
GPAM

Metabolites:
Coenzyme A; Cytidine monophosphate; Cytidine triphosphate; Dihydroxyacetone phosphate; Glycerol 3-phosphate; Hydrogen Ion; Isopentadecanoyl-CoA; LysoPA(i-15:0/0:0); NAD; NADH; PA(i-15:0/16:0); PG(16:0/16:0); Phosphate; Pyrophosphate; Water

References:
PMID 16678169, PMID 21173190, PMID 22409430, PMID 18238778, PMID 24549054, PMID 7772607, PMID 14702039, PMID 17974005